AGORA2 Staphylococcus aureus M0427: Folate metabolism
Organism: Staphylococcus aureus M0427
24 reactions and 18 genes.

1. 4-amino-4-deoxychorismate synthase (ADCS), EC 2.6.1.85
   chorismate + L-glutamine => 4-amino-4-deoxychorismate + L-glutamate  (cytosol)
   Genes: 1157029.3.625_21.peg or 1157029.3.626_22.peg
   MetaNetX MNXR30623

2. 4-aminobenzoate synthase (ADCL), EC 4.1.3.38
   4-amino-4-deoxychorismate => 4-Aminobenzoate + H+ + Pyruvate  (cytosol)
   Genes: 1157029.3.626_22.peg or 1157029.3.627.peg
   MetaNetX MNXR467

3. dihydropteroate synthase (DHPS), EC 2.5.1.15
   2-Amino-4-hydroxy-6-hydroxymethyl-7,8-dihydropteridine + 4-Aminobenzoate => Dihydropteroate + H2O  (cytosol)
   Genes: U11_RS06120
   MetaNetX MNXR1587

4. dihydrofolate synthase (DHFS), EC 6.3.2.12
   ATP + Dihydropteroate + L-glutamate => ADP + 7,8-Dihydrofolate + H+ + phosphate  (cytosol)
   Genes: 1157029.3.1548_11_19.peg
   MetaNetX MNXR32670

5. dihydrofolate reductase (DHFOR2), EC 1.5.1.3
   7,8-Dihydrofolate + NADP+ <=> Folate + NADPH  (cytosol)
   Genes: U11_RS10585
   MetaNetX MNXR2269

6. Dihydrofolate Reductase (DHFR), EC 1.5.1.3
   7,8-Dihydrofolate + H+ + NADPH <=> NADP+ + 5,6,7,8-Tetrahydrofolate  (cytosol)
   Genes: 1157029.3.1311_12.peg
   Rhea 15012; KEGG R00939; MetaNetX MNXR97401

7. TetrahydrofolateL-glutamate gamma-ligase (ADP-forming) (FPGS_tm), EC 6.3.2.17
   ATP + L-glutamate + 5,6,7,8-Tetrahydrofolate => ADP + H+ + phosphate + Tetrahydrofolyl-[Glu](2)  (cytosol)
   Genes: 1157029.3.1548_11_19.peg
   MetaNetX MNXR82872

8. Formate-Tetrahydrofolate Ligase (FTHFL), EC 6.3.2.17
   ATP + Formate + 5,6,7,8-Tetrahydrofolate => 10-Formyltetrahydrofolate + ADP + phosphate  (cytosol)
   Genes: U11_RS12055
   MetaNetX MNXR2319

9. Folylpolyglutamate Synthetase (10Fthf) (FPGS7), EC 6.3.2.17
   10-Formyltetrahydrofolate + ATP + 4 L-glutamate => 10-formyltetrahydrofolate-[Glu](5) + ADP + 3 H2O + H+ + phosphate  (cytosol)
   Genes: U11_RS11725 and U11_RS11725
   MetaNetX MNXR81305

10. Methenyltetrahydrofolate Cyclohydrolase (MTHFC), EC 3.5.4.9
   H2O + 5,10-Methenyltetrahydrofolate <=> 10-Formyltetrahydrofolate + H+  (cytosol)
   Genes: U11_RS12055 or (U11_RS08785 and U11_RS08785)
   Rhea 23703; KEGG R01655; MetaNetX MNXR101748

11. dihydropteroate synthase (FOLD3), EC 2.5.1.15
   2-Amino-4-hydroxy-6-hydroxymethyl-7,8-dihydropteridine diphosphate + 4-Aminobenzoate => Dihydropteroate + Diphosphate  (cytosol)
   Genes: 1157029.3.427.peg
   MetaNetX MNXR69004

12. alkaline phosphatase (Dihydroneopterin) (AKP1), EC 3.1.3.1
   7,8-dihydroneopterin 3-triphosphate(4-) + 3 H2O => Dihydroneopterin + 2 H+ + 3 phosphate  (cytosol)
   Genes: U11_RS16525
   MetaNetX MNXR603

13. dihydroneopterin aldolase (DHNPA), EC 4.1.2.25
   Dihydroneopterin => 2-Amino-4-hydroxy-6-hydroxymethyl-7,8-dihydropteridine + glycolaldehyde  (cytosol)
   Genes: 1157029.3.428_7.peg
   MetaNetX MNXR1567

14. 2-amino-4-hydroxy-6-hydroxymethyldihydropteridine diphosphokinase (HPPK), EC 2.7.6.3
   2-Amino-4-hydroxy-6-hydroxymethyl-7,8-dihydropteridine + ATP => 2-Amino-4-hydroxy-6-hydroxymethyl-7,8-dihydropteridine diphosphate + AMP + H+  (cytosol)
   Genes: 1157029.3.429.peg
   MetaNetX MNXR55638

15. Meso-diaminopimelate D-dehydrogenase (DAPMDH), EC 1.4.1.16
   meso-2,6-Diaminoheptanedioate + H2O + NADP+ <=> H+ + L-2-Amino-6-oxopimelate + NADPH + Ammonium  (cytosol)
   Genes: 1157029.3.1286.peg
   MetaNetX MNXR93769

16. Dihydroneopterin triphosphate pyrophosphatase (DNTPPA), EC 3.6.1.-
   7,8-dihydroneopterin 3-triphosphate(4-) + H2O => Dihydroneopterin monophosphate + H+ + Diphosphate  (cytosol)
   MetaNetX MNXR1717

17. Dihydroneopterin monophosphate dephosphorylase (DNMPPA), EC 3.6.1.-
   Dihydroneopterin monophosphate + H2O => Dihydroneopterin + phosphate  (cytosol)
   MetaNetX MNXR1716

18. 5-Formethyltetrahydrofolate Cyclo-Ligase (FTHFCL), EC 6.3.3.2
   5-formyltetrahydrofolate(2-) + ATP => ADP + 5,10-Methenyltetrahydrofolate + phosphate  (cytosol)
   Genes: U11_RS11180
   Rhea 10491; KEGG R02301; MetaNetX MNXR99668

19. Methylenetetrahydrofolate Dehydrogenase (NADP) (MTHFD), EC 1.5.1.5
   5,10-Methylenetetrahydrofolate + NADP+ <=> 5,10-Methenyltetrahydrofolate + NADPH  (cytosol)
   Genes: U11_RS08785 and U11_RS08785
   Rhea 22815; KEGG R01220; MetaNetX MNXR101749

20. methylenetetrahydrofolate reductase NADPH2 (METFR), EC 1.5.1.20
   5-Methyltetrahydrofolate + NADP+ <=> 2 H+ + 5,10-Methylenetetrahydrofolate + NADPH  (cytosol)
   Genes: U11_RS05465
   MetaNetX MNXR3645

21. GTP 7, 8-8, 9-Dihydrolase (r0120), EC 3.5.4.16
   GTP + H2O => Formamidopyrimidine nucleoside triphosphate  (cytosol)
   Genes: U11_RS06460
   MetaNetX MNXR2834

22. Formamidopyrimidine Nucleoside Triphosphate 7, 8-8, 9-Dihydrolase (r0775), EC 3.5.4.16
   Formamidopyrimidine nucleoside triphosphate + H2O => 2,5-Diaminopyrimidine nucleoside triphosphate + Formate + H+  (cytosol)
   Genes: U11_RS06460
   MetaNetX MNXR85297

23. GTP 7, 8-8, 9-Dihydrolase (r0777), EC 3.5.4.16
   2,5-Diaminopyrimidine nucleoside triphosphate => 2,5-Diamino-6-(5-triphosphoryl-3,4-trihydroxy-2-oxopentyl)- amino-4-oxopyrimidine  (cytosol)
   Genes: U11_RS06460
   MetaNetX MNXR74388

24. 2-Amino-4-Hydroxy-6- (Erythro-1, 2, 3-Trihydroxypropyl) Dihydropteridine Triphosphate 7, 8-8, 9-Dihydrolase (r0708), EC 3.5.4.16
   7,8-dihydroneopterin 3-triphosphate(4-) + H2O => 2,5-Diamino-6-(5-triphosphoryl-3,4-trihydroxy-2-oxopentyl)- amino-4-oxopyrimidine  (cytosol)
   Genes: U11_RS06460
   MetaNetX MNXR74304

Genes: 1157029.3.626_22.peg, 1157029.3.627.peg, 1157029.3.625_21.peg, U11_RS16525, 1157029.3.1286.peg, U11_RS10585, 1157029.3.1311_12.peg, 1157029.3.1548_11_19.peg, 1157029.3.428_7.peg, U11_RS06120, 1157029.3.427.peg, U11_RS11725, U11_RS11180, U11_RS12055, 1157029.3.429.peg, U11_RS05465, U11_RS08785, U11_RS06460